Fructose and mannose metabolism in Neisseria meningitidis serogroup C (strain 053442)
Subsystem of Path2Models BMID000000141969, a genome-scale metabolic model of Neisseria meningitidis serogroup C (strain 053442). It holds 8 reactions and 6 genes.
The model assigns no subsystems; reactions are grouped by the KEGG pathway of their KEGG reaction, so a group may be only a fragment of its pathway. Arrows are two-way because the pipeline did not curate directions.

reaction | equation | compartment | EC | gene rule | PMID
MNXR2184_i: D-fructose-1,6-bisphosphate D-glyceraldehyde-3-phosphate-lyase (glycerone-phosphate-forming) | D-fructofuranose 1,6-bisphosphate(4-) ⇌ D-glyceraldehyde 3-phosphate + glycerone phosphate | intracellular | 4.1.2.13 | NMCC_0352 or MetaCyc_GJ7Z_350_MONOMER | -
MNXR5115_i: D-glyceraldehyde-3-phosphate aldose-ketose-isomerase | glycerone phosphate ⇌ D-glyceraldehyde 3-phosphate | intracellular | 5.3.1.1 | NMCC_0334 or MetaCyc_GJ7Z_332_MONOMER | -
MNXR2185_i: D-Fructose 1-phosphate D-glyceraldehyde-3-phosphate-lyase | D-glyceraldehyde + glycerone phosphate ⇌ D-fructofuranose 1-phosphate(2-) | intracellular | 4.1.2.13 | NMCC_0352 | -
MNXR39683_i: D-Fructose-1,6-bisphosphate 1-phosphohydrolase | H2O + D-fructofuranose 1,6-bisphosphate(4-) ⇌ beta-D-fructofuranose 6-phosphate(2-) + phosphate | intracellular | 3.1.3.11 | NMCC_0976 or MetaCyc_GJ7Z_974_MONOMER | -
MNXR39694_i: ATP:D-fructose-6-phosphate 1-phosphotransferase | H(+) + D-fructofuranose 1,6-bisphosphate(4-) + ADP ⇌ ATP + beta-D-fructofuranose 6-phosphate(2-) | intracellular | 2.7.1.11 | NMCC_0976 | -
MNXR39690_i: diphosphate:D-fructose-6-phosphate 1-phosphotransferase | H(+) + D-fructofuranose 1,6-bisphosphate(4-) + phosphate ⇌ diphosphate(3-) + beta-D-fructofuranose 6-phosphate(2-) | intracellular | 2.7.1.90 | NMCC_0976 | -
MNXR35952_i: ATP:D-fructose 6-phosphotransferase | H(+) + ADP + beta-D-fructofuranose 6-phosphate(2-) ⇌ beta-D-fructofuranose + ATP | intracellular | 2.7.1.1, 2.7.1.4 | - | -
MNXR15054_i: R02438 | L-rhamnofuranose ⇌ L-rhamnopyranose | intracellular | - | - | -

Genes: NMCC_0352, MetaCyc_GJ7Z_350_MONOMER, NMCC_0334, MetaCyc_GJ7Z_332_MONOMER, NMCC_0976, MetaCyc_GJ7Z_974_MONOMER